Generated by homology with MetaCyc database (JunGeng/Microbiota-D3): heterolactic fermentation
Organism: Clostridiales bacterium
14 reactions and 26 genes.

- (S)-lactate + NAD+ ⇌ NADH + H+ + pyruvate in the system. L-lactate dehydrogenase (EC 1.1.1.27), encoded by WP_025483201.1.
- ATP + D-Glucose → ADP + D-glucose-6-phosphate + H+ in the system. glucokinase;alpha-D-glucopyranose 6-kinase;ATP:D-glucose 6-phosphotransferase;hexokinase (EC 2.7.1.1, 2.7.1.2), encoded by WP_008719635.1 or WP_008720255.1 or WP_008724019.1 or WP_150846423.1 or WP_150846430.1 or WP_150846451.1.
- D-glucose-6-phosphate + NADP+ → 6-phospho D-glucono-1,5-lactone + NADPH + H+ in the system. glucose-6-phosphate dehydrogenase;glucose-6-phosphate 1-dehydrogenase;NADP+-dependent glucose-6-phosphate dehydrogenase (EC 1.1.1.49), encoded by WP_040382133.1.
- 6-phospho D-glucono-1,5-lactone + H2O → D-gluconate 6-phosphate + H+ in the system. 6-phosphogluconolactonase (EC 3.1.1.31), encoded by WP_008726005.1.
- D-glucose-6-phosphate ⇌ beta-D-fructofuranose 6-phosphate in the system. phosphohexose isomerase;phosphoglucose isomerase;glucose-6-phosphate isomerase;Glucose-6-phosphate isomerase;glucose 6-phosphate isomerase (EC 5.3.1.9), encoded by WP_040380463.1.
- D-glyceraldehyde 3-phosphate + NAD+ + phosphate ⇌ 3-phospho-D-glyceroyl-phosphate + NADH + H+ in the system. glyceraldehyde-3-phosphate dehydrogenase;NAD-dependent glyceraldehyde-3-phosphate dehydrogenase;NAD+-dependent glyceraldehyde-3-phosphate dehydrogenase;glyceraldehyde 3-phosphate dehydrogenase (EC 1.2.1.12), encoded by WP_008722649.1.
- ATP + 3-phospho-D-glycerate ⇌ ADP + 3-phospho-D-glyceroyl-phosphate in the system. phosphoglycerate kinase;3-phosphoglycerate kinase (EC 2.7.2.3), encoded by WP_008722651.1.
- ATP + beta-D-fructofuranose → ADP + beta-D-fructofuranose 6-phosphate + H+ in the system. fructokinase;ATP:D-fructose 6-phosphotransferase;manno(fructo)kinase (EC 2.7.1.4), encoded by WP_008719951.1 or WP_008721118.1 or WP_008725507.1 or WP_083795333.1.
- ethanol + NAD+ ⇌ acetaldehyde + NADH + H+ in the system. alcohol dehydrogenase;ethanol dehydrogenase;NAD-dependent alcohol dehydrogenase;ethanol:NAD+ oxidoreductase (EC 1.1.1.1), encoded by WP_008717092.1 or WP_008717113.1.
- acetaldehyde + CoA + NAD+ ⇌ acetyl-CoA + NADH + H+ in the system. acetaldehyde dehydrogenase (acylating);acetaldehyde dehydrogenase (acetylating);acylating aldehyde dehydrogenase (EC 1.2.1.10), encoded by WP_008717092.1 or WP_008717113.1.
- acetyl-CoA + phosphate ⇌ acetyl phosphate + CoA in the system. phosphate acetyltransferase;phosphotransacetylase (EC 2.3.1.8), encoded by WP_008717090.1 or WP_008717469.1 or WP_008726001.1.
- 2-phospho-D-glycerate ⇌ phosphoenolpyruvate + H2O in the system. enolase;phosphoglycerate enolase;phosphopyruvate hydratase (EC 4.2.1.11), encoded by WP_008717656.1 or WP_040379790.1.
- ADP + phosphoenolpyruvate + H+ → ATP + pyruvate in the system. pyruvate kinase (EC 2.7.1.40), encoded by WP_008719296.1.
- D-ribulose 5-phosphate ⇌ D-xylulose 5-phosphate in the system. ribulose-phosphate 3-epimerase;ribulose phosphate 3-epimerase;pentose-5-phosphate 3-epimerase (EC 5.1.3.1), encoded by WP_008716408.1 or WP_008721119.1.

Genes: WP_025483201.1, WP_008719635.1, WP_008720255.1, WP_008724019.1, WP_150846423.1, WP_150846430.1, WP_150846451.1, WP_040382133.1, WP_008722649.1, WP_008719951.1, WP_008721118.1, WP_008725507.1, WP_083795333.1, WP_008717092.1, WP_008717113.1, WP_008726005.1, WP_008717656.1, WP_040379790.1, WP_008716408.1, WP_008721119.1, WP_008722651.1, WP_008717090.1, WP_008717469.1, WP_008726001.1, WP_040380463.1, WP_008719296.1